One subsystem of AGORA 1.03 Streptococcus salivarius JIM8777, a genome-scale metabolic model of Streptococcus salivarius JIM8777: 14 reactions and 10 genes.

reaction | equation | compartment | EC | gene rule | PMID
DCMP Deaminase | dCMP + Water + proton <=> dUMP + Ammonium | cytosol | 3.5.4.12 | g.26457.CDS.1719 | -
5-Nucleotidase (dUMP) | dUMP + Water => Deoxyuridine + hydrogenphosphate | cytosol | 3.1.3.5, 3.1.3.89 | g.26457.CDS.1384 | -
dCTP aminohydrolase (dUMP-forming) | dCTP + 2 Water => dUMP + Ammonium + Diphosphate | cytosol | - | g.26457.CDS.1436 | -
DUTP Diphosphatase | dUTP + Water => dUMP + proton + Diphosphate | cytosol | 3.6.1.-, 3.6.1.23, 3.6.1.9 | g.26457.CDS.1510 or g.26457.CDS.653 | -
5-Nucleotidase (UMP) | Water + UMP => hydrogenphosphate + Uridine | cytosol | 3.1.3.5 | g.26457.CDS.1384 | -
Pyrimidine-Nucleoside Phosphorylase (Uracil) | hydrogenphosphate + Uridine <=> alpha-D-Ribose 1-phosphate + uracil | cytosol | 2.4.2.2, 2.4.2.3 | g.26457.CDS.1049 or (g.26457.CDS.347 or g.26457.CDS.1443) | -
pyrimidine nucleoside phosphorylase cytosine | cytosine + alpha-D-Ribose 1-phosphate <=> Cytidine + hydrogenphosphate | cytosol | - | g.26457.CDS.1049 | -
Cytidine Deaminase | Cytidine + Water + proton => Ammonium + Uridine | cytosol | 3.5.4.5 | g.26457.CDS.1436 or g.26457.CDS.650 | -
5-Nucleotidase (dCMP) | dCMP + Water => Deoxycytidine + hydrogenphosphate | cytosol | 3.1.3.5, 3.1.3.89 | g.26457.CDS.1384 | -
Deoxycytidine Deaminase | Deoxycytidine + Water + proton => Deoxyuridine + Ammonium | cytosol | 3.5.4.5 | g.26457.CDS.1436 or g.26457.CDS.650 | -
5-Nucleotidase (CMP) | CMP + Water => Cytidine + hydrogenphosphate | cytosol | 3.1.3.5, 3.1.3.91 | g.26457.CDS.1384 | -
5-Nucleotidase (dTMP) | dTMP + Water => hydrogenphosphate + Thymidine | cytosol | 3.1.3.35, 3.1.3.5, 3.1.3.89 | g.26457.CDS.1384 | -
5, 6-Dihydrouracil:NAD+ Oxidoreductase | 5,6-dihydrouracil + Nicotinamide adenine dinucleotide => proton + Nicotinamide adenine dinucleotide - reduced + uracil | cytosol | - | g.26457.CDS.124 | -
5, 6-Dihydrothymine:NAD+ Oxidoreductase | proton + Nicotinamide adenine dinucleotide - reduced + Thymine => 5,6-dihydrothymine + Nicotinamide adenine dinucleotide | cytosol | 1.3.1.1 | g.26457.CDS.124 | -

Genes: g.26457.CDS.1436, g.26457.CDS.650, g.26457.CDS.1719, g.26457.CDS.1510, g.26457.CDS.653, g.26457.CDS.1384, g.26457.CDS.1049, g.26457.CDS.347, g.26457.CDS.1443, g.26457.CDS.124

Subsystem: Pyrimidine catabolism